Nitrogen metabolism in Bifidobacteriaceae bacterium NR002
Subsystem of 2676754.3 (emmamglass/bacterialvaginosis_interactions), a genome-scale metabolic model of Bifidobacteriaceae bacterium NR002. It holds 3 reactions and 5 genes.
The model file names no subsystems; reactions are grouped by the subsystem or pathway that their identifiers have in BiGG, VMH, KEGG or MetaCyc, so a group may be only a fragment of its pathway.
Identifiers like gva:HMPREF0424_0917 are KEGG genes, often of other species, which seem to stand in for this genome's matching genes.

reaction | equation | compartment | EC | gene rule | PMID
ATP:carbamate phosphotransferase | Carbamate + ATP <=> ADP + Carbamoylphosphate | cytosol | 2.7.2.2 | gva:HMPREF0424_0917 or gva:HMPREF0424_0918 or haxi:HAALTHF_04080n | -
reduced ferredoxin:dinitrogen oxidoreductase (ATP-hydrolysing) | N2 + 16 H2O + 16 ATP + 8 Reducedferredoxin <=> H2 + 16 ADP + 16 Phosphate + 2 NH3 + 6 H+ + 8 Oxidizedferredoxin | cytosol | 1.18.6.1 | con:TQ29_04800 | -
ammonium-hydroxide:NADP+ oxidoreductase | Nitrite + 3 NADH + 4 H+ => NH4OH + H2O + 3 NAD | cytosol | 1.7.1.4 | mah:MEALZ_2286 | -